De Novo Triacylglycerol Biosynthesis TG(i-24:0/15:0/15:0) (SMP0042570, PW043474)

Organism: Homo sapiens
Category: Metabolic

Steps:
1. NADH + Dihydroxyacetone phosphate + Hydrogen Ion => NAD + Glycerol 3-phosphate; enzyme: Glycerol-3-phosphate dehydrogenase [NAD(+)], cytoplasmic (GPD1)
2. Isotetracosanoyl-CoA + Glycerol 3-phosphate => Coenzyme A + LPA(i-24:0/0:0); enzyme: Glycerol-3-phosphate acyltransferase 1, mitochondrial (GPAM)
3. Pentadecanoyl-CoA + LPA(i-24:0/0:0) => Coenzyme A + PA(i-24:0/15:0); enzyme: 1-acyl-sn-glycerol-3-phosphate acyltransferase alpha (AGPAT1)
4. Water + PA(i-24:0/15:0) => DG(i-24:0/15:0/0:0) + Phosphate; enzyme: Phosphatidate phosphatase LPIN1 (LPIN1)
5. Pentadecanoyl-CoA + DG(i-24:0/15:0/0:0) => Coenzyme A + TG(i-24:0/15:0/15:0); enzyme: Diacylglycerol O-acyltransferase 1 (DGAT1)

Linked pathways:
Glycolysis via Dihydroxyacetone phosphate

Proteins:
Glycerol-3-phosphate acyltransferase 1, mitochondrial (GPAM, Q9HCL2); Glycerol-3-phosphate dehydrogenase [NAD(+)], cytoplasmic (GPD1, P21695); 1-acyl-sn-glycerol-3-phosphate acyltransferase alpha (AGPAT1, Q99943); Diacylglycerol O-acyltransferase 1 (DGAT1, O75907); Phosphatidate phosphatase LPIN1 (LPIN1, Q14693)

Metabolites:
Coenzyme A; DG(i-24:0/15:0/0:0); Dihydroxyacetone phosphate; Glycerol 3-phosphate; Hydrogen Ion; Isotetracosanoyl-CoA; LPA(i-24:0/0:0); NAD; NADH; PA(i-24:0/15:0); Pentadecanoyl-CoA; Phosphate; TG(i-24:0/15:0/15:0); Water

Description:
A triglyceride (TG, triacylglycerol, TAG, or triacylglyceride) is an ester derived from glycerol and three fatty acids. Triglycerides are the main constituents of body fat in humans and other animals, as well as vegetable fat. They are also present in the blood to enable the bidirectional transference of adipose fat and blood glucose from the liver, and are a major component of human skin oils. (Wikipedia) De novo biosynthesis of triglycerides is also known as the phosphatidic acid pathway, and it is mainly associated with the liver and adipose tissue. All membrane-localized enzymes are coloured dark green in the image. First, dihydroxyacetone phosphate (or glycerone phosphate) from glycolysis is used by the cytosolic enzyme glycerol-3-phosphate dehydrogenase [NAD(+)] to synthesize sn-glycerol 3-phosphate. Second, the mitochondrial outer membrane enzyme glycerol-3-phosphate acyltransferase esterifies an acyl-group to the sn-1 position of sn-glycerol 3-phosphate to form 1-acyl-sn-glycerol 3-phosphate (lysophosphatidic acid or LPA). The next three steps are localized to the endoplasmic reticulum membrane. The enzyme 1-acyl-sn-glycerol-3-phosphate acyltransferase converts LPA into phosphatidic acid (1,2-diacyl-sn-glycerol 3-phosphate) by esterifying an acyl-group to the sn-2 position of the glycerol backbone. Next, magnesium-dependent phosphatidate phosphatase catalyzes the conversion of phosphatidic acid into diacylglycerol. Last, the enzyme diacylglycerol O-acyltransferase synthesizes triacylglycerol from diacylglycerol and a fatty acyl-CoA.

References:
PMID 18238778, PMID 21873652, PMID 16214399, PMID 8944226, PMID 24549054, PMID 7772607, PMID 14702039, PMID 17974005